Porphyrin and chlorophyll metabolism in Enterobacter cloacae (strain SCF1)
Subsystem of Path2Models BMID000000141500, a genome-scale metabolic model of Enterobacter cloacae (strain SCF1). It holds 53 reactions and 72 genes.
The model assigns no subsystems; reactions are grouped by the KEGG pathway of their KEGG reaction, so a group may be only a fragment of its pathway. Arrows are two-way because the pipeline did not curate directions.

reaction | equation | compartment | EC | gene rule | PMID
protoheme IX farnesyltransferase | H2O + heme b + Farnesyl diphosphate <=> diphosphate(3-) + ferroheme o | intracellular | 2.5.1.- | Entcl_3377 or MetaCyc_GH9V_3443_MONOMER | -
L-glutamate:tRNA(Glu) ligase (AMP-forming) | ATP + L-glutamate + tRNA(Glu) <=> diphosphate(3-) + AMP + L-glutamyl-tRNA(Glu) | intracellular | 6.1.1.17, 6.1.1.24 | Entcl_1348 or MetaCyc_GH9V_1380_MONOMER | -
L-glutamate-semialdehyde: NADP+ oxidoreductase(L-glutamyl-tRNA(Glu)-forming) | H(+) + NADPH + L-glutamyl-tRNA(Glu) <=> (S)-4-amino-5-oxopentanoic acid zwitterion + NADP(+) + tRNA(Glu) | intracellular | 1.2.1.70 | Entcl_2045 or MetaCyc_GH9V_2089_MONOMER | -
(S)-4-Amino-5-oxopentanoate 4,5-aminomutase | 5-aminolevulinate <=> (S)-4-amino-5-oxopentanoic acid zwitterion | intracellular | 5.4.3.8 | Entcl_3580 or MetaCyc_GH9V_3654_MONOMER | -
R05812 | H(+) + cobalt-precorrin-6A + NADPH <=> NADP(+) + cobalt-dihydro-precorrin 6 | intracellular | 1.3.1.54 | Entcl_1771 | -
R07774 | CO(2) + S-adenosyl-L-homocysteine + cobalt-precorrin-7 <=> S-adenosyl-L-methionine + cobalt-dihydro-precorrin 6 | intracellular | 2.1.1.- | Entcl_1766 | -
coproporphyrinogen-III:S-adenosyl-L-methionine oxidoreductase(decarboxylating) | 2 CO(2) + 2 5'-deoxyadenosine + protoporphyrinogen(2-) + 2 L-methionine zwitterion <=> 2 S-adenosyl-L-methionine + coproporphyrinogen III(4-) | intracellular | 1.3.99.22 | Entcl_0800 or Entcl_4388 or Entcl_1322 or MetaCyc_GH9V_813_MONOMER or MetaCyc_GH9V_4493_MONOMER | -
S-adenosyl-L-methionine:uroporphyrin-III C-methyltransferase | H(+) + 2 S-adenosyl-L-homocysteine + dihydrosirohydrochlorin <=> 2 S-adenosyl-L-methionine + uroporphyrinogen III(8-) | intracellular | 2.1.1.107 | Entcl_0359 or Entcl_0947 or Entcl_1736 or Entcl_4232 | -
S-adenosyl-L-methionine:cobalt-factor-II C20-methyltransferase | H(+) + S-adenosyl-L-homocysteine + cobalt-factor III <=> S-adenosyl-L-methionine + cobalt-sirohydrochlorin | intracellular | 2.1.1.151 | Entcl_1773 | -
R05809 | S-adenosyl-L-homocysteine + cobalt-precorrin 4 <=> S-adenosyl-L-methionine + cobalt-precorrin 3 | intracellular | 2.1.1.131 | Entcl_1770 | -
cobalt-precorrin-4 methyltransferase | H(+) + S-adenosyl-L-homocysteine + cobalt-precorrin 5 <=> S-adenosyl-L-methionine + cobalt-precorrin 4 | intracellular | 2.1.1.133 | Entcl_1768 | -
S-adenosyl-L-methionine:precorrin-7 C15-methyltransferase (C-12-decarboxylating) | H(+) + S-adenosyl-L-homocysteine + cobalt-precorrin-8X <=> S-adenosyl-L-methionine + cobalt-precorrin-7 | intracellular | 2.1.1.196 | Entcl_1767 | -
S-adenosyl-L-methionine:precorrin-4 C20-methyltransferase | H(+) + precorrin-3A(7-) + S-adenosyl-L-homocysteine <=> S-adenosyl-L-methionine + dihydrosirohydrochlorin | intracellular | 2.1.1.130 | Entcl_1773 | -
S-adenosyl-L-methionine:precorrin-3B C17-methyltransferase | 2 H(+) + precorrin-4(8-) + S-adenosyl-L-homocysteine <=> precorrin-3B(7-) + S-adenosyl-L-methionine | intracellular | 2.1.1.131 | Entcl_1770 | -
S-adenosyl-L-methionine:precorrin-4 C11 methyltransferase | H(+) + precorrin-5(8-) + S-adenosyl-L-homocysteine <=> precorrin-4(8-) + S-adenosyl-L-methionine | intracellular | 2.1.1.133 | Entcl_1768 or MetaCyc_GH9V_1807_MONOMER | -
S-adenosyl-L-methionine:cobalt-precorrin-5B (C1)-methyltransferase | 2 H(+) + S-adenosyl-L-homocysteine + cobalt-precorrin-6A <=> S-adenosyl-L-methionine + Cobalt-precorrin 5B | intracellular | 2.1.1.195 | Entcl_1765 | -
cobalt-precorrin 5A acylhydrolase | H(+) + acetaldehyde + Cobalt-precorrin 5B <=> 2 H(+) + H2O + cobalt-precorrin 5 | intracellular | 3.7.1.12 | Entcl_1769 | -
S-Adenosyl-L-methionine:1-precorrin-6Y C5,15-methyltransferase (C-12-decarboxylating) | 2 H(+) + CO(2) + precorrin-8X(7-) + 2 S-adenosyl-L-homocysteine <=> 2 S-adenosyl-L-methionine + precorrin-6B | intracellular | 2.1.1.132 | MetaCyc_GH9V_1805_MONOMER or MetaCyc_GH9V_1806_MONOMER | -
precorrin-6Y:NADP+ oxidoreductase | H(+) + H(+) + precorrin-6A + NADPH <=> NADP(+) + precorrin-6B | intracellular | 1.3.1.54 | Entcl_1771 | -
S-Adenosyl-L-methionine:uroporphyrin-III C-methyltransferase | H(+) + NADH(2-) + sirohydrochlorin <=> NAD(+) + dihydrosirohydrochlorin | intracellular | 1.3.1.76, 2.1.1.107 | Entcl_0359 or Entcl_0947 | -
NADH:cob(III)alamine oxidoreductase | H(+) + 2 H2O + NAD(+) + 2 cob(II)alamin <=> 2 H(+) + NADH(2-) + 2 hydroxocobalamin | intracellular | 1.16.1.3 | Entcl_4194 | -
sirohydrochlorin cobalt-lyase | H(+) + cobalt-sirohydrochlorin <=> Co(2+) + sirohydrochlorin | intracellular | 4.99.1.3 | Entcl_1772 or MetaCyc_GH9V_1811_MONOMER | -
hydrogenobyrinic-acid-a,c-diamide:cobalt cobalt-ligase (ADP-forming) | H2O + ATP + Co(2+) + hydrogenobyrinate a,c-diamide <=> 3 H(+) + ADP + phosphate + cob(II)yrinic acid a,c diamide(4-) | intracellular | 6.6.1.2 | - | -
cobyrinate:L-glutamine amido-ligase (ADP-forming) | 2 H(+) + 2 ADP + 2 L-glutamate + 2 phosphate + cob(II)yrinic acid a,c diamide(4-) <=> cob(II)yrinate(6-) + 2 H2O + 2 ATP + 2 L-glutamine zwitterion | intracellular | 6.3.5.11 | Entcl_1762 | -
R05814 | cob(II)yrinate(6-) <=> cobalt-precorrin-8X | intracellular | 5.4.1.2 | Entcl_1764 | -
R05224 | 2 H2O + 2 ATP + 2 L-glutamine zwitterion + hydrogenobyrinate <=> 2 H(+) + 2 ADP + 2 L-glutamate + 2 phosphate + hydrogenobyrinate a,c-diamide | intracellular | 6.3.5.9 | Entcl_1762 or MetaCyc_GH9V_1801_MONOMER | -
R05225 | 4 H(+) + 4 ADP + adenosylcobyrate + 4 L-glutamate + 4 phosphate <=> adenosylcob(III)yrinate a,c-diamide + 4 H2O + 4 ATP + 4 L-glutamine zwitterion | intracellular | 6.3.5.10 | Entcl_1778 or MetaCyc_GH9V_1817_MONOMER | -
ATP:cob(I)yrinic acid-a,c-diamide Cobeta-adenosyltransferase | H(+) + ATP + Cob(I)yrinate a,c diamide <=> adenosylcob(III)yrinate a,c-diamide + triphosphate(4-) | intracellular | 2.5.1.17 | Entcl_1726 or Entcl_2519 | -
ATP:cobinamide Cobeta-adenosyltransferase | H(+) + cob(I)inamide + ATP <=> triphosphate(4-) + adenosylcobinamide | intracellular | 2.5.1.17 | Entcl_1726 or Entcl_2519 or MetaCyc_GH9V_1336_MONOMER or MetaCyc_GH9V_1765_MONOMER or MetaCyc_GH9V_1786_MONOMER or MetaCyc_GH9V_2568_MONOMER | -
R05221 | H(+) + ADP + adenosylcobinamide phosphate(1-) <=> ATP + adenosylcobinamide | intracellular | 2.7.1.156 | Entcl_1779 | -
R06558 | H(+) + GTP + adenosylcobinamide <=> H(+) + GDP(2-) + adenosylcobinamide phosphate(1-) | intracellular | 2.7.1.156 | Entcl_1779 | -
R05222 | H(+) + GTP + adenosylcobinamide phosphate(1-) <=> diphosphate(3-) + adenosylcobinamide-GDP | intracellular | 2.7.7.62 | Entcl_1779 or MetaCyc_GH9V_1818_MONOMER | -
R05223 | H(+) + GMP(3-) + adenosylcobalamin <=> adenosylcobinamide-GDP + alpha-ribazole | intracellular | 2.7.8.26 | Entcl_1780 or MetaCyc_GH9V_1819_MONOMER | -
R04594 | alpha-ribazole + phosphate <=> alpha-ribazole 5'-phosphate(2-) + H2O | intracellular | 3.1.3.73 | Entcl_1781 or MetaCyc_GH9V_1820_MONOMER | -
Nicotinate-nucleotide:dimethylbenzimidazole phospho-D-ribosyltransferase | H(+) + alpha-ribazole 5'-phosphate(2-) + nicotinate <=> 5,6-dimethylbenzimidazole + nicotinate beta-D-ribonucleotide | intracellular | 2.4.2.21 | Entcl_1782 or MetaCyc_GH9V_1821_MONOMER | -
adenosylcobyric acid:(R)-1-aminopropan-2-yl phosphate ligase | H(+) + ADP + adenosylcobinamide phosphate(1-) + phosphate <=> (R)-1-ammoniopropan-2-yl phosphate(1-) + ATP + adenosylcobyrate | intracellular | 6.3.1.10 | Entcl_1763 or MetaCyc_GH9V_1802_MONOMER | -
adenosylcobyric acid:(R)-1-aminopropan-2-ol ligase (ADP-forming) | H(+) + adenosylcobinamide + ADP + phosphate <=> (2R)-2-hydroxypropylammonium + ATP + adenosylcobyrate | intracellular | 6.3.1.10 | Entcl_1763 | -
adenosylcobinamide amidohydrolase | H2O + adenosylcobinamide <=> (2R)-2-hydroxypropylammonium + adenosylcobyrate | intracellular | 3.5.1.90 | Entcl_1763 | -
L-threonine-O-3-phosphate carboxy-lyase | H(+) + O-phosphonato-L-threonine(2-) <=> CO(2) + (R)-1-ammoniopropan-2-yl phosphate(1-) | intracellular | 4.1.1.81 | Entcl_1737 or MetaCyc_GH9V_1776_MONOMER | -
Coproporphyrinogen:oxygen oxidoreductase(decarboxylating) | 2 H(+) + dioxygen + coproporphyrinogen III(4-) <=> 2 CO(2) + 2 H2O + protoporphyrinogen(2-) | intracellular | 1.3.3.3 | Entcl_1322 or Entcl_0800 or Entcl_4388 or MetaCyc_GH9V_1350_MONOMER | -
Uroporphyrinogen-III carboxy-lyase | 4 H(+) + uroporphyrinogen III(8-) <=> 4 CO(2) + coproporphyrinogen III(4-) | intracellular | 4.1.1.37 | Entcl_4162 or MetaCyc_GH9V_4247_MONOMER | -
Uroporphyrinogen I carboxy-lyase | 4 H(+) + uroporphyrinogen I <=> 4 CO(2) + coproporphyrinogen I | intracellular | 4.1.1.37 | Entcl_4162 or MetaCyc_GH9V_4247_MONOMER | -
protoporphyrinogen IX:menaquinone oxidoreductase | Protoporphyrin + 3 Menaquinol <=> protoporphyrinogen(2-) + 3 Menaquinone | intracellular | 1.3.5.3 | Entcl_4188 | -
protoporphyrinogen-IX:oxygen oxidoreductase | 3 hydrogen peroxide + Protoporphyrin <=> protoporphyrinogen(2-) + 3 dioxygen | intracellular | 1.3.3.4 | Entcl_4188 or MetaCyc_GH9V_4327_MONOMER or MetaCyc_GH9V_4282_MONOMER | -
Fe(II):oxygen oxidoreductase | 4 H(+) + 4 Fe(2+) + dioxygen <=> 4 Fe(3+) + 2 H2O | intracellular | 1.16.3.1 | Entcl_1890 or MetaCyc_GH9V_1934_MONOMER | -
ATP:cob(I)alamin Co-beta-adenosyltransferase | H(+) + ATP + cob(I)alamin <=> triphosphate(4-) + adenosylcobalamin | intracellular | 2.5.1.17 | Entcl_1308 or MetaCyc_GH9V_1336_MONOMER or MetaCyc_GH9V_1765_MONOMER or MetaCyc_GH9V_1786_MONOMER or MetaCyc_GH9V_2568_MONOMER | -
S-Adenosyl-L-methionine:uroporphyrin-III C-methyltransferase | H(+) + 2 H(+) + siroheme <=> Fe(2+) + sirohydrochlorin | intracellular | 4.99.1.4 | Entcl_0359 or Entcl_0947 or MetaCyc_GH9V_1777_MONOMER | -
protoheme ferro-lyase (protoporphyrin-forming) | 2 H(+) + heme b <=> Fe(2+) + Protoporphyrin | intracellular | 4.99.1.1 | Entcl_3315 or MetaCyc_GH9V_3380_MONOMER | -
Hydroxymethylbilane hydro-lyase(cyclizing) | H2O + uroporphyrinogen III(8-) <=> preuroporphyrinogen(8-) | intracellular | 4.2.1.75 | Entcl_4231 | -
porphobilinogen:(4-[2-carboxyethyl]-3-[carboxymethyl]pyrrol-2-yl)methyltransferase (hydrolysing) | H2O + 4 porphobilinogen(1-) <=> 4 NH4(+) + preuroporphyrinogen(8-) | intracellular | 2.5.1.61, 4.2.1.24, 4.3.1.8 | Entcl_4230 | -
5-aminolevulinate hydro-lyase (adding 5-aminolevulinate and cyclizing; porphobilinogen-forming) | H(+) + 2 H2O + porphobilinogen(1-) <=> 2 5-aminolevulinate | intracellular | 4.2.1.24 | Entcl_3441 or MetaCyc_GH9V_3507_MONOMER | -
Precorrin 8X 11,12-methylmutase | H(+) + precorrin-8X(7-) <=> hydrogenobyrinate | intracellular | 5.4.1.2 | Entcl_1764 or MetaCyc_GH9V_1803_MONOMER | -
ATP:L-threonine O-phosphotransferase | H(+) + O-phosphonato-L-threonine(2-) + ADP <=> L-threonine zwitterion + ATP | intracellular | 2.7.1.177 | Entcl_1739 | -